One subsystem of SRR9220508.asm1 (Gibbons-Lab/2021_microbiome_course_data), a genome-scale metabolic model of an organism or community that the file does not name: 5 reactions and 12 genes.
The model file names no subsystems; reactions are grouped by the subsystem or pathway that their identifiers have in BiGG, VMH, KEGG or MetaCyc, so a group may be only a fragment of its pathway.

- Cellobiose [extracellular space] + 2 H+ [cytosol] + Phosphoenolpyruvate [cytosol] => Cellobiose 6 phosphate C12H21O14P [cytosol] + Pyruvate [cytosol]. CELLBpts_2, encoded by k141_65_108 or (k141_65_108 and k141_65_109) or (k141_65_107 and k141_65_108 and k141_65_109).
- Diacetylchitobiose [extracellular space] + Phosphoenolpyruvate [cytosol] => Diacetylchitobiose-6-phosphate [cytosol] + Pyruvate [cytosol]. DACHpts, encoded by k141_65_107 and k141_65_108.
- Alpha D-glucose [extracellular space] + Phosphoenolpyruvate [cytosol] => Alpha-D-glucose 6 phosphate [cytosol] + Pyruvate [cytosol]. GLCADpts, encoded by k141_132_73 or k141_83_8 or (k141_125_9 and k141_136_43) or (k141_132_73 and k141_136_43).
- Phosphoenolpyruvate [cytosol] + D-Sorbitol [extracellular space] => Pyruvate [cytosol] + D-Sorbitol 6-phosphate [cytosol]. D-sorbitol transport via PEP:Pyr PTS, encoded by k141_136_44 or (k141_80_467 and k141_80_468) or (k141_80_467 and k141_80_468 and k141_80_469).
- Phosphoenolpyruvate [cytosol] + Tagatose [extracellular space] => Pyruvate [cytosol] + D-Tagatose 6-phosphate [cytosol]. TGTpts, encoded by k141_111_85.

Genes: k141_65_108, k141_65_109, k141_65_107, k141_132_73, k141_83_8, k141_125_9, k141_136_43, k141_136_44, k141_80_467, k141_80_468, k141_80_469, k141_111_85

Subsystem: PEP-dependent transporter